A KEGG organism pathway
Organism: Cytobacillus kochii (Prokaryotes > Bacteria > Bacilli > Cytobacillus) (part 1 of 2)
Derived from the reference map by orthology, which does not show that the pathway is active here.

## Reaction sequence 1
(1) GTP => 2,5-Diamino-6-(5-phospho-D-ribosylamino)pyrimidin-4(3H)-one. GTP + 4 H2O <=> Formate + 2,5-Diamino-6-(5-phospho-D-ribosylamino)pyrimidin-4(3H)-one + 2 Orthophosphate (R00425, EC 3.5.4.25). Catalysed by GTP cyclohydrolase II: CKF48_08225; 3,4-dihydroxy 2-butanone 4-phosphate synthase / GTP cyclohydrolase II: ribB (CKF48_19905).
(2) 2,5-Diamino-6-(5-phospho-D-ribosylamino)pyrimidin-4(3H)-one => 5-Amino-6-(5'-phosphoribosylamino)uracil. 2,5-Diamino-6-(5-phospho-D-ribosylamino)pyrimidin-4(3H)-one + H2O <=> 5-Amino-6-(5'-phosphoribosylamino)uracil + Ammonia (R03459, EC 3.5.4.26). Catalysed by diaminohydroxyphosphoribosylaminopyrimidine deaminase / 5-amino-6-(5-phosphoribosylamino)uracil reductase: ribD (CKF48_08220).
(3) 5-Amino-6-(5'-phosphoribosylamino)uracil => 5-Amino-6-(5'-phospho-D-ribitylamino)uracil. 5-Amino-6-(5'-phospho-D-ribitylamino)uracil + NADP+ <=> 5-Amino-6-(5'-phosphoribosylamino)uracil + NADPH + H+ (R03458, EC 1.1.1.193). Catalysed by diaminohydroxyphosphoribosylaminopyrimidine deaminase / 5-amino-6-(5-phosphoribosylamino)uracil reductase: ribD.
(4) 5-Amino-6-(5'-phospho-D-ribitylamino)uracil => 5-Amino-6-(1-D-ribitylamino)uracil. 5-Amino-6-(5'-phospho-D-ribitylamino)uracil + H2O <=> 5-Amino-6-(1-D-ribitylamino)uracil + Orthophosphate (R07280, EC 3.1.3.104). Catalysed by 5-amino-6-(5-phospho-D-ribitylamino)uracil phosphatase: CKF48_02260.
(5) New starting compound: D-Ribulose 5-phosphate => L-3,4-Dihydroxybutan-2-one 4-phosphate. D-Ribulose 5-phosphate <=> L-3,4-Dihydroxybutan-2-one 4-phosphate + Formate (R07281, EC 4.1.99.12). Catalysed by 3,4-dihydroxy 2-butanone 4-phosphate synthase: ribB.
(6) 5-Amino-6-(1-D-ribitylamino)uracil + L-3,4-Dihydroxybutan-2-one 4-phosphate => 6,7-Dimethyl-8-(D-ribityl)lumazine. 5-Amino-6-(1-D-ribitylamino)uracil + L-3,4-Dihydroxybutan-2-one 4-phosphate <=> 6,7-Dimethyl-8-(D-ribityl)lumazine + 2 H2O + Orthophosphate (R04457, EC 2.5.1.78). Catalysed by 6,7-dimethyl-8-ribityllumazine synthase: CKF48_19910.
(7) 6,7-Dimethyl-8-(D-ribityl)lumazine => Riboflavin. 2 6,7-Dimethyl-8-(D-ribityl)lumazine <=> Riboflavin + 5-Amino-6-(1-D-ribitylamino)uracil (R00066, EC 2.5.1.9). Catalysed by riboflavin synthase: CKF48_19900.
(8) Riboflavin => FMN. ATP + Riboflavin <=> ADP + FMN (R00549, EC 2.7.1.26). Catalysed by riboflavin kinase / FMN adenylyltransferase: ribF (CKF48_00380), CKF48_08585.
(9) FMN => FAD. ATP + FMN <=> Diphosphate + FAD (R00161, EC 2.7.7.2). Catalysed by riboflavin kinase / FMN adenylyltransferase: ribF, CKF48_08585.

## Reaction sequence 2
(1) Chorismate <=> Isochorismate (R01717, EC 5.4.4.2). Catalysed by menaquinone-specific isochorismate synthase: CKF48_15545.
(2) Isochorismate => 2-Succinyl-5-enolpyruvyl-6-hydroxy-3-cyclohexene-1-carboxylate. Isochorismate + 2-Oxoglutarate <=> 2-Succinyl-5-enolpyruvyl-6-hydroxy-3-cyclohexene-1-carboxylate + CO2 (R08165, EC 2.2.1.9). Catalysed by 2-succinyl-5-enolpyruvyl-6-hydroxy-3-cyclohexene-1-carboxylate synthase: CKF48_15550.
(3) 2-Succinyl-5-enolpyruvyl-6-hydroxy-3-cyclohexene-1-carboxylate => (1R,6R)-6-Hydroxy-2-succinylcyclohexa-2,4-diene-1-carboxylate. 2-Succinyl-5-enolpyruvyl-6-hydroxy-3-cyclohexene-1-carboxylate <=> (1R,6R)-6-Hydroxy-2-succinylcyclohexa-2,4-diene-1-carboxylate + Pyruvate (R08166, EC 4.2.99.20). Catalysed by 2-succinyl-6-hydroxy-2,4-cyclohexadiene-1-carboxylate synthase: menH (CKF48_15555).
(4) (1R,6R)-6-Hydroxy-2-succinylcyclohexa-2,4-diene-1-carboxylate => 2-Succinylbenzoate. 2-Succinylbenzoate + H2O <=> (1R,6R)-6-Hydroxy-2-succinylcyclohexa-2,4-diene-1-carboxylate (R04031, EC 4.2.1.113). Catalysed by o-succinylbenzoate synthase: menC (CKF48_12775), menC (CKF48_20915).
(5) 2-Succinylbenzoate => 2-Succinylbenzoyl-CoA. ATP + 2-Succinylbenzoate + CoA <=> AMP + Diphosphate + 2-Succinylbenzoyl-CoA (R04030, EC 6.2.1.26). Catalysed by o-succinylbenzoate---CoA ligase: menE (CKF48_15565).
(6) 2-Succinylbenzoyl-CoA => 1,4-Dihydroxy-2-naphthoyl-CoA. 2-Succinylbenzoyl-CoA <=> 1,4-Dihydroxy-2-naphthoyl-CoA + H2O (R07263, EC 4.1.3.36). Catalysed by naphthoate synthase: CKF48_15560, menB (CKF48_22850).
(7) 1,4-Dihydroxy-2-naphthoyl-CoA => 1,4-Dihydroxy-2-naphthoate. 1,4-Dihydroxy-2-naphthoyl-CoA + H2O <=> 1,4-Dihydroxy-2-naphthoate + CoA (R07262, EC 3.1.2.28). Catalysed by 1,4-dihydroxy-2-naphthoyl-CoA hydrolase: CKF48_14965.
(8) 1,4-Dihydroxy-2-naphthoate + all-trans-Polyprenyl diphosphate => Demethylmenaquinol. all-trans-Polyprenyl diphosphate + 1,4-Dihydroxy-2-naphthoate <=> Demethylmenaquinol + Diphosphate + CO2 (R10757, EC 2.5.1.74). Catalysed by 1,4-dihydroxy-2-naphthoate polyprenyltransferase: CKF48_15540.
(9) Demethylmenaquinol => Menaquinol. Demethylmenaquinol + S-Adenosyl-L-methionine <=> Menaquinol + S-Adenosyl-L-homocysteine (R09736, EC 2.1.1.163). Catalysed by demethylmenaquinone methyltransferase / 2-methoxy-6-polyprenyl-1,4-benzoquinol methylase: CKF48_18905.

## Reaction sequence 3
(1) L-Glutamyl-tRNA(Glu) => (S)-4-Amino-5-oxopentanoate. L-Glutamyl-tRNA(Glu) + NADPH + H+ <=> (S)-4-Amino-5-oxopentanoate + tRNA(Glu) + NADP+ (R04109, EC 1.2.1.70). Catalysed by glutamyl-tRNA reductase: CKF48_16855.
(2) (S)-4-Amino-5-oxopentanoate => 5-Aminolevulinate. 5-Aminolevulinate <=> (S)-4-Amino-5-oxopentanoate (R02272, EC 5.4.3.8). Catalysed by glutamate-1-semialdehyde 2,1-aminomutase: CKF48_03215, hemL (CKF48_16880), CKF48_20505.
(3) 5-Aminolevulinate => Porphobilinogen. 2 5-Aminolevulinate <=> Porphobilinogen + 2 H2O (R00036, EC 4.2.1.24). Catalysed by porphobilinogen synthase: CKF48_16875.
(4) Porphobilinogen => Hydroxymethylbilane. 4 Porphobilinogen + H2O <=> Hydroxymethylbilane + 4 Ammonia (R00084, EC 2.5.1.61). Catalysed by hydroxymethylbilane synthase: CKF48_16865.
(5) Hydroxymethylbilane => Uroporphyrinogen III. Hydroxymethylbilane <=> Uroporphyrinogen III + H2O (R03165, EC 4.2.1.75). Catalysed by uroporphyrinogen-III synthase: CKF48_16870.
(6) Uroporphyrinogen III => Coproporphyrinogen III. Uroporphyrinogen III <=> Coproporphyrinogen III + 4 CO2 (R03197, EC 4.1.1.37). Catalysed by uroporphyrinogen decarboxylase: CKF48_02605.
(7) Coproporphyrinogen III => Coproporphyrin III. Coproporphyrinogen III + 3 Oxygen <=> Coproporphyrin III + 3 Hydrogen peroxide (R04178, EC 1.3.3.15). Catalysed by protoporphyrinogen/coproporphyrinogen III oxidase: hemG (CKF48_03470).
(8) Coproporphyrin III => Fe-coproporphyrin III. Fe-coproporphyrin III + 2 H+ <=> Coproporphyrin III + Fe2+ (R11329, EC 4.99.1.9). Catalysed by protoporphyrin/coproporphyrin ferrochelatase: hemH (CKF48_02600).
(9) Fe-coproporphyrin III => Heme. Fe-coproporphyrin III + 2 Hydrogen peroxide <=> Heme + 2 CO2 + 4 H2O (R11522, EC 1.3.98.5). Catalysed by hydrogen peroxide-dependent heme synthase: CKF48_11985.

## Reaction sequence 4 (genes listed for only part of it)
(1) GTP => Formamidopyrimidine nucleoside triphosphate. GTP + H2O <=> Formamidopyrimidine nucleoside triphosphate (R00428, EC 3.5.4.16). Catalysed by GTP cyclohydrolase IA: folE (CKF48_18890).
(2) Formamidopyrimidine nucleoside triphosphate => 2,5-Diaminopyrimidine nucleoside triphosphate. Formamidopyrimidine nucleoside triphosphate + H2O <=> 2,5-Diaminopyrimidine nucleoside triphosphate + Formate (R05046, EC 3.5.4.16). Catalysed by GTP cyclohydrolase IA: folE.
(3) 2,5-Diaminopyrimidine nucleoside triphosphate <=> 2,5-Diamino-6-(5'-triphosphoryl-3',4'-trihydroxy-2'-oxopentyl)-amino-4-oxopyrimidine (R05048, EC 3.5.4.16). Catalysed by GTP cyclohydrolase IA: folE.
(4) 2,5-Diamino-6-(5'-triphosphoryl-3',4'-trihydroxy-2'-oxopentyl)-amino-4-oxopyrimidine => 7,8-Dihydroneopterin 3'-triphosphate. 7,8-Dihydroneopterin 3'-triphosphate + H2O <=> 2,5-Diamino-6-(5'-triphosphoryl-3',4'-trihydroxy-2'-oxopentyl)-amino-4-oxopyrimidine (R04639, EC 3.5.4.16). Catalysed by GTP cyclohydrolase IA: folE.
(5) 7,8-Dihydroneopterin 3'-triphosphate => Dihydroneopterin phosphate. 7,8-Dihydroneopterin 3'-triphosphate + H2O <=> Dihydroneopterin phosphate + Diphosphate (R04638, EC 3.6.1.67). Catalysed by dihydroneopterin triphosphate diphosphatase: CKF48_08960.
(6) Dihydroneopterin phosphate => 7,8-Dihydroneopterin. Reaction R04621. No gene is listed for this step.
- Alternative to steps 5-6: 7,8-Dihydroneopterin 3'-triphosphate => 7,8-Dihydroneopterin. 7,8-Dihydroneopterin 3'-triphosphate + 3 H2O <=> 7,8-Dihydroneopterin + 3 Orthophosphate (R04620, EC 3.1.3.1). Catalysed by alkaline phosphatase: CKF48_05450, CKF48_18090.
(7) 7,8-Dihydroneopterin => 6-(Hydroxymethyl)-7,8-dihydropterin. 7,8-Dihydroneopterin <=> Glycolaldehyde + 6-(Hydroxymethyl)-7,8-dihydropterin (R03504, EC 4.1.2.25). Catalysed by 7,8-dihydroneopterin aldolase/epimerase/oxygenase: folB (CKF48_10405).
(8) 6-(Hydroxymethyl)-7,8-dihydropterin => 6-Hydroxymethyl-7,8-dihydropterin diphosphate. ATP + 6-(Hydroxymethyl)-7,8-dihydropterin <=> AMP + 6-Hydroxymethyl-7,8-dihydropterin diphosphate (R03503, EC 2.7.6.3). Catalysed by 2-amino-4-hydroxy-6-hydroxymethyldihydropteridine diphosphokinase: folK (CKF48_10400).
(9) From the product of step 7: 6-(Hydroxymethyl)-7,8-dihydropterin => Dihydropteroate. 6-(Hydroxymethyl)-7,8-dihydropterin + 4-Aminobenzoate <=> Dihydropteroate + H2O (R03066, EC 2.5.1.15). Catalysed by dihydropteroate synthase: folP (CKF48_10410).
(10) From the product of step 8: 6-Hydroxymethyl-7,8-dihydropterin diphosphate => Dihydropteroate. 6-Hydroxymethyl-7,8-dihydropterin diphosphate + 4-Aminobenzoate <=> Diphosphate + Dihydropteroate (R03067, EC 2.5.1.15). Catalysed by dihydropteroate synthase: folP.
(11) Dihydropteroate => Dihydrofolate. ATP + Dihydropteroate + L-Glutamate <=> ADP + Orthophosphate + Dihydrofolate (R02237, EC 6.3.2.12, 6.3.2.17). Catalysed by dihydrofolate synthase / folylpolyglutamate synthase: CKF48_16900.
(12) Dihydrofolate <=> Tetrahydrofolate. Tetrahydrofolate + NAD+ <=> Dihydrofolate + NADH + H+ (R00936, EC 1.5.1.3). Catalysed by dihydrofolate reductase: CKF48_19485. Alternatively: Tetrahydrofolate + NADP+ <=> Dihydrofolate + NADPH + H+ (R00939, EC 1.5.1.3). Catalysed by dihydrofolate reductase: CKF48_19485.

## Reaction sequence 5
(1) L-Glutamyl-tRNA(Glu) => (S)-4-Amino-5-oxopentanoate. Reaction R04109 (CKF48_16855), as in step 1 of reaction sequence 3.
(2) (S)-4-Amino-5-oxopentanoate => 5-Aminolevulinate. Reaction R02272 (CKF48_03215, hemL, CKF48_20505), as in step 2 of reaction sequence 3.
(3) 5-Aminolevulinate => Porphobilinogen. Reaction R00036 (CKF48_16875), as in step 3 of reaction sequence 3.
(4) Porphobilinogen => Hydroxymethylbilane. Reaction R00084 (CKF48_16865), as in step 4 of reaction sequence 3.
(5) Hydroxymethylbilane => Uroporphyrinogen III. Reaction R03165 (CKF48_16870), as in step 5 of reaction sequence 3.
(6) Uroporphyrinogen III => Precorrin 2. 2 S-Adenosyl-L-methionine + Uroporphyrinogen III <=> 2 S-Adenosyl-L-homocysteine + Precorrin 2 (R03194, EC 2.1.1.107). Catalysed by uroporphyrin-III C-methyltransferase: cobA (CKF48_21940).
(7) Precorrin 2 => Sirohydrochlorin. Precorrin 2 + NAD+ <=> Sirohydrochlorin + NADH + H+ (R03947, EC 1.3.1.76). Catalysed by precorrin-2 dehydrogenase: CKF48_21950.
(8) Sirohydrochlorin => Siroheme. Siroheme + 2 H+ <=> Fe2+ + Sirohydrochlorin (R02864, EC 4.99.1.4). Catalysed by sirohydrochlorin ferrochelatase: CKF48_21945.

## Reaction sequence 6
(1) L-Aspartate => Iminoaspartate. L-Aspartate + Oxygen <=> Iminoaspartate + Hydrogen peroxide (R00481, EC 1.4.3.16). Catalysed by L-aspartate oxidase: CKF48_17065. Alternatively: L-Aspartate + NAD+ <=> Iminoaspartate + NADH + H+ (R07410, EC 1.4.1.21). Catalysed by aspartate dehydrogenase: CKF48_22790. Alternatively: L-Aspartate + NADP+ <=> Iminoaspartate + NADPH + H+ (R07407, EC 1.4.1.21). Catalysed by aspartate dehydrogenase: CKF48_22790.
(2) Iminoaspartate => Quinolinate. Quinolinate + 2 H2O + Orthophosphate <=> Iminoaspartate + Glycerone phosphate (R04292, EC 2.5.1.72). Catalysed by quinolinate synthase: CKF48_17075.
(3) Quinolinate => Nicotinate D-ribonucleotide. Nicotinate D-ribonucleotide + Diphosphate + CO2 <=> Quinolinate + 5-Phospho-alpha-D-ribose 1-diphosphate (R03348, EC 2.4.2.19). Catalysed by nicotinate-nucleotide pyrophosphorylase (carboxylating): CKF48_17070.
(4) Nicotinate D-ribonucleotide => Deamino-NAD+. ATP + Nicotinate D-ribonucleotide <=> Diphosphate + Deamino-NAD+ (R03005, EC 2.7.7.18). Catalysed by nicotinate-nucleotide adenylyltransferase: CKF48_17480.
(5) Deamino-NAD+ => NAD+. ATP + Deamino-NAD+ + Ammonia <=> AMP + Diphosphate + NAD+ (R00189, EC 6.3.1.5). Catalysed by NAD+ synthase: CKF48_21070.

## Reaction sequence 7
(1) UMP <=> UDP. ATP + UMP <=> ADP + UDP (R00158, EC 2.7.4.22). Catalysed by uridylate kinase: CKF48_00460.
(2) UDP <=> UTP. ATP + UDP <=> ADP + UTP (R00156, EC 2.7.4.6). Catalysed by nucleoside-diphosphate kinase: CKF48_18915.
(3) UTP => CTP. ATP + UTP + Ammonia <=> ADP + Orthophosphate + CTP (R00571, EC 6.3.4.2). Catalysed by CTP synthase: CKF48_12130. Alternatively: ATP + UTP + L-Glutamine + H2O <=> ADP + Orthophosphate + CTP + L-Glutamate (R00573, EC 6.3.4.2). Catalysed by CTP synthase: CKF48_12130.
(4) CTP <=> CDP. ATP + CDP <=> ADP + CTP (R00570, EC 2.7.4.6). Catalysed by nucleoside-diphosphate kinase: CKF48_18915.

## Reaction sequence 8
(1) L-Valine <=> 3-Methyl-2-oxobutanoic acid. L-Valine + 2-Oxoglutarate <=> 3-Methyl-2-oxobutanoic acid + L-Glutamate (R01214, EC 2.6.1.42). Catalysed by branched-chain amino acid aminotransferase: CKF48_21350.
(2) 3-Methyl-2-oxobutanoic acid => 2-Dehydropantoate. 5,10-Methylenetetrahydrofolate + 3-Methyl-2-oxobutanoic acid + H2O <=> Tetrahydrofolate + 2-Dehydropantoate (R01226, EC 2.1.2.11). Catalysed by 3-methyl-2-oxobutanoate hydroxymethyltransferase: panB (CKF48_19055).
(3) 2-Dehydropantoate => (R)-Pantoate. (R)-Pantoate + NADP+ <=> 2-Dehydropantoate + NADPH + H+ (R02472, EC 1.1.1.169). Catalysed by 2-dehydropantoate 2-reductase: CKF48_01130, CKF48_05150, CKF48_11415, CKF48_22705.
(4) New starting compound: L-Aspartate => beta-Alanine. L-Aspartate <=> beta-Alanine + CO2 (R00489, EC 4.1.1.11). Catalysed by aspartate 1-decarboxylase: panD (CKF48_19065).
(5) (R)-Pantoate + beta-Alanine => Pantothenate. ATP + (R)-Pantoate + beta-Alanine <=> AMP + Diphosphate + Pantothenate (R02473, EC 6.3.2.1). Catalysed by pantoate--beta-alanine ligase: CKF48_19060.

## Reaction sequence 9
(1) Pantothenate => D-4'-Phosphopantothenate. ATP + Pantothenate <=> ADP + D-4'-Phosphopantothenate (R03018, EC 2.7.1.33). Catalysed by type I pantothenate kinase: CKF48_04680; type III pantothenate kinase: CKF48_10445.
(2) D-4'-Phosphopantothenate => (R)-4'-Phosphopantothenoyl-L-cysteine. CTP + D-4'-Phosphopantothenate + L-Cysteine <=> CMP + Diphosphate + (R)-4'-Phosphopantothenoyl-L-cysteine (R04231, EC 6.3.2.5). Catalysed by phosphopantothenoylcysteine decarboxylase / phosphopantothenate---cysteine ligase: coaBC (CKF48_00865).
(3) (R)-4'-Phosphopantothenoyl-L-cysteine => Pantetheine 4'-phosphate. (R)-4'-Phosphopantothenoyl-L-cysteine <=> Pantetheine 4'-phosphate + CO2 (R03269, EC 4.1.1.36). Catalysed by phosphopantothenoylcysteine decarboxylase / phosphopantothenate---cysteine ligase: coaBC.
(4) Pantetheine 4'-phosphate => Dephospho-CoA. ATP + Pantetheine 4'-phosphate <=> Diphosphate + Dephospho-CoA (R03035, EC 2.7.7.3). Catalysed by pantetheine-phosphate adenylyltransferase: CKF48_01205.
(5) Dephospho-CoA => CoA. ATP + Dephospho-CoA <=> ADP + CoA (R00130, EC 2.7.1.24). Catalysed by dephospho-CoA kinase: CKF48_16530.

## Reaction sequence 10
(1) GTP => (8S)-3',8-Cyclo-7,8-dihydroguanosine 5'-triphosphate. GTP + S-Adenosyl-L-methionine + Reduced acceptor <=> (8S)-3',8-Cyclo-7,8-dihydroguanosine 5'-triphosphate + 5'-Deoxyadenosine + L-Methionine + Acceptor (R09394, EC 4.1.99.22). Catalysed by GTP 3',8-cyclase: moaA (CKF48_02245).
(2) (8S)-3',8-Cyclo-7,8-dihydroguanosine 5'-triphosphate => Precursor Z. (8S)-3',8-Cyclo-7,8-dihydroguanosine 5'-triphosphate + H2O <=> Precursor Z + Diphosphate (R11372, EC 4.6.1.17). Catalysed by cyclic pyranopterin monophosphate synthase: moaC (CKF48_07755).
(3) Precursor Z => Molybdopterin. Precursor Z + 2 Thiocarboxy-[sulfur-carrier protein] <=> Molybdopterin + 2 Sulfur-carrier protein (R09395, EC 2.8.1.12). Catalysed by molybdopterin synthase catalytic subunit: CKF48_11690.
(4) Molybdopterin => Adenylated molybdopterin. ATP + Molybdopterin <=> Diphosphate + Adenylated molybdopterin (R09726, EC 2.7.7.75). Catalysed by molybdopterin adenylyltransferase: CKF48_16340.
(5) Adenylated molybdopterin => Molybdoenzyme molybdenum cofactor. Adenylated molybdopterin + Molybdate <=> Molybdoenzyme molybdenum cofactor + AMP + H2O (R09735, EC 2.10.1.1). Catalysed by molybdopterin molybdotransferase: CKF48_02240.

## Reaction sequence 11
(1) IMP => N6-(1,2-Dicarboxyethyl)-AMP. GTP + IMP + L-Aspartate <=> GDP + Orthophosphate + N6-(1,2-Dicarboxyethyl)-AMP (R01135, EC 6.3.4.4). Catalysed by adenylosuccinate synthase: CKF48_10960.
(2) N6-(1,2-Dicarboxyethyl)-AMP => AMP. N6-(1,2-Dicarboxyethyl)-AMP <=> Fumarate + AMP (R01083, EC 4.3.2.2). Catalysed by adenylosuccinate lyase: CKF48_07265.
(3) AMP => ADP. ATP + AMP <=> 2 ADP (R00127, EC 2.7.4.3). Catalysed by adenylate kinase: CKF48_10020.
(4) ADP => ATP. ATP + NDP <=> ADP + Nucleoside triphosphate (R00331, EC 2.7.4.6). Catalysed by nucleoside-diphosphate kinase: CKF48_18915.

## Reaction sequence 12
(1) Tetrahydrofolate => 5,10-Methylenetetrahydrofolate. 5,10-Methylenetetrahydrofolate + Glycine + H2O <=> Tetrahydrofolate + L-Serine (R00945, EC 2.1.2.1). Catalysed by glycine hydroxymethyltransferase: CKF48_12240.
(2) 5,10-Methylenetetrahydrofolate <=> 5,10-Methenyltetrahydrofolate. 5,10-Methylenetetrahydrofolate + NADP+ <=> 5,10-Methenyltetrahydrofolate + NADPH (R01220, EC 1.5.1.5). Catalysed by methylenetetrahydrofolate dehydrogenase (NADP+) / methenyltetrahydrofolate cyclohydrolase: CKF48_19960.
(3) 5,10-Methenyltetrahydrofolate <=> 10-Formyltetrahydrofolate. 5,10-Methenyltetrahydrofolate + H2O <=> 10-Formyltetrahydrofolate + H+ (R01655, EC 3.5.4.9). Catalysed by methylenetetrahydrofolate dehydrogenase (NADP+) / methenyltetrahydrofolate cyclohydrolase: CKF48_19960.
(4) 10-Formyltetrahydrofolate => Tetrahydrofolate. Tetrahydrofolate + Formate + ATP <=> ADP + Orthophosphate + 10-Formyltetrahydrofolate (R00943, EC 6.3.4.3). Catalysed by formate--tetrahydrofolate ligase: CKF48_19385.

## Reaction sequence 13
(1) Octanoyl-[acp] => [Glycine cleavage system H]-N6-octanoyl-L-lysine. Octanoyl-[acp] + Glycine cleavage system H <=> [Glycine cleavage system H]-N6-octanoyl-L-lysine + Acyl-carrier protein (R12428, EC 2.3.1.181). Catalysed by lipoyl(octanoyl) transferase: CKF48_18040.
(2) [Glycine cleavage system H]-N6-octanoyl-L-lysine => Dihydrolipoylprotein. [Glycine cleavage system H]-N6-octanoyl-L-lysine + [Fe-S] cluster scaffold protein carrying a [4Fe-4S]2+ cluster + 2 S-Adenosyl-L-methionine + 2 Reduced [2Fe-2S] ferredoxin + 8 H+ <=> Dihydrolipoylprotein + [Fe-S] cluster scaffold protein + 2 Hydrogen sulfide + 4 Fe2+ + 2 L-Methionine + 2 5'-Deoxyadenosine + 2 Oxidized [2Fe-2S] ferredoxin (R12424, EC 2.8.1.8). Catalysed by lipoyl synthase: lipA (CKF48_14695).
(3) Dihydrolipoylprotein => Enzyme N6-(dihydrolipoyl)lysine. Dihydrolipoylprotein + Lipoyl-carrier protein E2 <=> Glycine cleavage system H + Enzyme N6-(dihydrolipoyl)lysine (R12432, EC 2.3.1.204). Catalysed by lipoyl-[GcvH]:protein N-lipoyltransferase: CKF48_11995.

## Reaction sequence 14
(1) L-Glutamate => L-Glutamyl-tRNA(Glu). tRNA(Glu) + L-Glutamate + ATP <=> L-Glutamyl-tRNA(Glu) + Diphosphate + AMP (R05578, EC 6.1.1.24). Catalysed by nondiscriminating glutamyl-tRNA synthetase: CKF48_10250.

This pathway is Biosynthesis of cofactors - Cytobacillus kochii.
KEGG pathway bko01240
Class: Pathway map
